Glycerolipid metabolism in Prevotella denticola
Subsystem of 28129.60 (emmamglass/PATHGENN), a genome-scale metabolic model of Prevotella denticola. It holds 7 reactions and 11 genes.
The model file names no subsystems; reactions are grouped by the subsystem or pathway that their identifiers have in BiGG, VMH, KEGG or MetaCyc, so a group may be only a fragment of its pathway.
The model names genes by KEGG entries, such as ppsc:EHS13_11705. These are probably homologs, not this organism's own genes.

1. Triacylglycerol acylhydrolase (rxn15315_c), EC 3.1.1.3
   Triglyceride + H2O <=> 1,2-Diacyl-sn-glycerol + Fatty acid + H+  (cytosol)
   Genes: ppsc:EHS13_11705

2. ATP:glycerol 3-phosphotransferase (rxn00615_c), EC 2.7.1.30
   ATP + Glycerol <=> ADP + H+ + Glycerol-3-phosphate  (cytosol)
   Genes: pdn:HMPREF9137_0393

3. Phosphatidylglycerol:Membrane-Derived-Oligosaccharide-D-Glucose Glycerophosphotransferase (rxn06850_c), EC 2.7.8.20
   Diglucosyl-diacylglycerol + Phosphatidylglycerol <=> Glycerophosphoglycoglycerolipid + 1,2-Diacyl-sn-glycerol  (cytosol)
   Genes: cbv:U729_857 or plut:EI981_02430 or ppsc:EHS13_33055 or merd:EB233_23645

4. Diacylglycerol Acylhydrolase (rxn15536_c), EC 3.1.1.3, 3.1.1.79
   1,2-Diacyl-sn-glycerol + H2O <=> Carboxylic acid + Glyceride + H+  (cytosol)
   Genes: ppsc:EHS13_11705

5. UDPglucose:1,2-diacylglycerol 3-D-glucosyltransferase (rxn06219_c), EC 2.4.1.157, 2.4.1.336
   UDP-glucose + 1,2-Diacyl-sn-glycerol <=> Glcbeta1->3acyl2Gro + UDP  (cytosol)
   Genes: pmm:PMM1659 or mpz:Marpi_0366

6. ATP:1,2-diacylglycerol 3-phosphotransferase (rxn06139_c), EC 2.7.1.107
   ATP + 1,2-Diacyl-sn-glycerol <=> ADP + H+ + 1,2-diacyl-sn-glycerol 3-phosphate  (cytosol)
   Genes: pje:CRM71_04465 or btho:Btheta7330_03777

7. Digalactosyl-diacylglycerol galactohydrolase (rxn15469_c), EC 3.2.1.22
   2,3-Di-O-acyl-1-O-(6-O-alpha-D-galactosyl-beta-D-galactosyl)-D- glycerol + H2O <=> MGDG + alpha-D-Galactose  (cytosol)
   Genes: pdn:HMPREF9137_0438

Genes: ppsc:EHS13_11705, pdn:HMPREF9137_0393, cbv:U729_857, plut:EI981_02430, ppsc:EHS13_33055, merd:EB233_23645, pdn:HMPREF9137_0438, pmm:PMM1659, mpz:Marpi_0366, pje:CRM71_04465, btho:Btheta7330_03777